Organism: Neisseria meningitidis Z2491
Category: Metabolite Pathway / Metabolic
Propagated by homology from SMP0000914

Summary
The synthesis of amino sugars and nucleotide sugars starts with the phosphorylation of N-Acetylmuramic acid (MurNac) through its transport from the periplasmic space to the cytoplasm. Once in the cytoplasm, MurNac and water undergo a reversible reaction catalyzed by N-acetylmuramic acid 6-phosphate etherase, producing a D-lactic acid and N-Acetyl-D-Glucosamine 6-phosphate. This latter compound can also be introduced into the cytoplasm through a phosphorylating PTS permase in the inner membrane that allows for the transport of N-Acetyl-D-glucosamine from the periplasmic space. N-Acetyl-D-Glucosamine 6-phosphate can also be obtained from chitin dependent reactions. Chitin is hydrated through a bifunctional chitinase to produce chitobiose. This in turn gets hydrated by a beta-hexosaminidase to produce N-acetyl-D-glucosamine. The latter undergoes an atp dependent phosphorylation leading to the production of N-Acetyl-D-Glucosamine 6-phosphate. N-Acetyl-D-Glucosamine 6-phosphate is then be deacetylated in order to produce Glucosamine 6-phosphate through a N-acetylglucosamine-6-phosphate deacetylase. This compound can either be isomerized or deaminated into Beta-D-fructofuranose 6-phosphate through a glucosamine-fructose-6-phosphate aminotransferase and a glucosamine-6-phosphate deaminase respectively. Glucosamine 6-phosphate undergoes a reversible reaction to glucosamine 1 phosphate through a phosphoglucosamine mutase. This compound is then acetylated through a bifunctional protein glmU to produce a N-Acetyl glucosamine 1-phosphate. N-Acetyl glucosamine 1-phosphate enters the nucleotide sugar synthesis by reacting with UTP and hydrogen ion through a bifunctional protein glmU releasing pyrophosphate and a Uridine diphosphate-N-acetylglucosamine.This compound can either be isomerized into a UDP-N-acetyl-D-mannosamine or undergo a reaction with phosphoenolpyruvic acid through UDP-N-acetylglucosamine 1-carboxyvinyltransferase releasing a phosphate and a UDP-N-Acetyl-alpha-D-glucosamine-enolpyruvate. UDP-N-acetyl-D-mannosamine undergoes a NAD dependent dehydrogenation through a UDP-N-acetyl-D-mannosamine dehydrogenase, releasing NADH, a hydrogen ion and a UDP-N-Acetyl-alpha-D-mannosaminuronate, This compound is then used in the production of enterobacterial common antigens. UDP-N-Acetyl-alpha-D-glucosamine-enolpyruvate is reduced through a NADPH dependent UDP-N-acetylenolpyruvoylglucosamine reductase, releasing a NADP and a UDP-N-acetyl-alpha-D-muramate. This compound is involved in the D-glutamine and D-glutamate metabolism.

Pathway: Amino Sugar and Nucleotide Sugar Metabolism III (SMP0449529)